One subsystem of Model Exported from COBRA Toolbox (CarolinSchulte/Rlv3481-lifestyles), a genome-scale metabolic model of an organism or community that the file does not name: 17 reactions and 17 genes.

1. adenylate kinase: AMP, EC 2.7.4.3
   ATP + AMP -> 2 ADP  (cytosol_0)
   Genes: RL_RS09350
   Note: Gene required for growth on minimal media

2. amidophosphoribosyltransferase, EC 2.4.2.14
   H2O + L-Glutamine + PRPP -> PPi + L-Glutamate + 5-Phosphoribosylamine  (cytosol_0)
   Genes: RL_RS08020
   Note: Gene required for growth on minimal media

3. phosphoribosylamine--glycine ligase, EC 6.3.4.13
   ATP + Glycine + 5-Phosphoribosylamine -> ADP + Phosphate + H+ + GAR  (cytosol_0)
   Genes: RL_RS04935
   Note: Gene required for growth on minimal media

4. phosphoribosylglycinamide formyltransferase, EC 2.1.2.2
   10-Formyltetrahydrofolate + GAR -> H+ + Tetrahydrofolate + N-Formyl-GAR  (cytosol_0)
   Genes: RL_RS08265
   Note: Gene required for growth on minimal media

5. phosphoribosylformylglycineamide synthase, EC 6.3.5.3
   H2O + ATP + L-Glutamine + N-Formyl-GAR -> ADP + Phosphate + L-Glutamate + 2 H+ + 5'-Phosphoribosylformylglycinamidine  (cytosol_0)
   Genes: RL_RS13480
   Note: Gene required for growth on minimal media

6. 2-(Formamido)-N1-(5-phosphoribosyl)acetamidine cyclo-ligase, EC 6.3.3.1
   ATP + 5'-Phosphoribosylformylglycinamidine -> ADP + Phosphate + AIR  (cytosol_0)
   Genes: RL_RS08270
   Note: Gene required for growth on minimal media

7. NCAIR synthetase and NCAIR mutase, EC 6.3.4.18
   ATP + H2CO3 + AIR -> ADP + Phosphate + H+ + 5'-Phosphoribosyl-4-carboxy-5-aminoimidazole  (cytosol_0)
   Genes: RL_RS20870 and RL_RS20875
   Note: Genes required for growth on minimal media

8. phosphoribosylaminoimidazolesuccinocarboxamide synthase, EC 6.3.2.6
   ATP + L-Aspartate + 5'-Phosphoribosyl-4-carboxy-5-aminoimidazole -> ADP + Phosphate + 2 H+ + SAICAR  (cytosol_0)
   Genes: RL_RS13440 and RL_RS19990
   Note: Genes required for growth on minimal media

9. 1-(5'-phosphoribosyl)-5-amino-4-(N-succinocarboxamide)-imidazole AMP-lyase, EC 4.3.2.2
   SAICAR -> Fumarate + AICAR  (cytosol_0)
   Genes: RL_RS13410
   Note: Gene required for growth on minimal media

10. phosphoribosylaminoimidazolecarboxamide formyltransferase, EC 2.1.2.3
   10-Formyltetrahydrofolate + AICAR -> Tetrahydrofolate + FAICAR  (cytosol_0)
   Genes: RL_RS24295
   Note: Gene required for growth on minimal media

11. IMP cyclohydrolase, EC 3.5.4.10
   FAICAR -> H2O + IMP  (cytosol_0)
   Genes: RL_RS24295
   Note: Gene required for growth on minimal media

12. IMP dehydrogenase, EC 1.1.1.205
   H2O + NAD + IMP -> NADH + H+ + XMP  (cytosol_0)
   Genes: RL_RS04430
   Note: Gene required for growth on minimal media at 21% O2

13. GMP synthase, EC 6.3.5.2
   H2O + ATP + L-Glutamine + XMP -> PPi + AMP + L-Glutamate + 2 H+ + GMP  (cytosol_0)
   Genes: RL_RS01645
   Note: Gene required for growth on minimal media

14. guanylate kinase (GMP:dATP), EC 2.7.4.8
   dATP + GMP -> GDP + dADP  (cytosol_0)
   Genes: RL_RS08105
   Note: Gene required for growth on minimal media

15. nucleoside disphosphate kinase: dADP, EC 2.7.4.6
   ATP + dADP -> ADP + dATP  (cytosol_0)
   Genes: RL_RS08190
   Note: Gene non-essential for growth on minimal media

16. adenylosuccinate synthetase, EC 6.3.4.4
   GTP + L-Aspartate + IMP -> Phosphate + GDP + 2 H+ + Adenylosuccinate  (cytosol_0)
   Genes: RL_RS19430
   Note: Gene required for growth on minimal media

17. adenylosuccinate lyase, EC 4.3.2.2
   Adenylosuccinate -> AMP + Fumarate  (cytosol_0)
   Genes: RL_RS13410
   Note: Gene required for growth on minimal media

Genes: RL_RS09350, RL_RS08020, RL_RS13410, RL_RS24295, RL_RS04430, RL_RS19430, RL_RS08190, RL_RS01645, RL_RS04935, RL_RS08270, RL_RS08265, RL_RS13480, RL_RS13440, RL_RS19990, RL_RS20870, RL_RS20875, RL_RS08105

Subsystem: Purine synthesis